# Biosynthesis of cofactors - Coxiella-like endosymbiont of Amblyomma americanum
KEGG pathway ceq01240
Organism: Coxiella-like endosymbiont of Amblyomma americanum (Prokaryotes > Bacteria > other Gammaproteobacteria > unclassified Coxiellaceae)
The steps and any description are KEGG's general ones. This genome's genes are matched to them by orthology.
Only part of this genome's gene assignments is listed here.
Class: Pathway map

[Pimeloyl-ACP biosynthesis, BioC-BioH pathway, malonyl-ACP => pimeloyl-ACP (module M00572, partly present)]
Step 1: Malonyl-[acyl-carrier protein] => Malonyl-[acp] methyl ester. Reaction R09543.
Step 2: Malonyl-[acp] methyl ester => 3-Ketoglutaryl-[acp] methyl ester. Malonyl-[acp] methyl ester + Malonyl-[acyl-carrier protein] <=> 3-Ketoglutaryl-[acp] methyl ester + CO2 + Acyl-carrier protein (R10115, EC 2.3.1.179). Catalysed by 3-oxoacyl-[acyl-carrier-protein] synthase II: B1F76_02945.
Step 3: 3-Ketoglutaryl-[acp] methyl ester => 3-Hydroxyglutaryl-[acp] methyl ester. 3-Ketoglutaryl-[acp] methyl ester + NADPH + H+ <=> 3-Hydroxyglutaryl-[acp] methyl ester + NADP+ (R10116, EC 1.1.1.100). Catalysed by 3-oxoacyl-[acyl-carrier protein] reductase: fabG (B1F76_02935).
Step 4: 3-Hydroxyglutaryl-[acp] methyl ester => Enoylglutaryl-[acp] methyl ester. Reaction R10117.
Step 5: Enoylglutaryl-[acp] methyl ester => Glutaryl-[acp] methyl ester. Reaction R10118.
Step 6: Glutaryl-[acp] methyl ester => 3-Ketopimeloyl-[acp] methyl ester. Glutaryl-[acp] methyl ester + Malonyl-[acyl-carrier protein] <=> 3-Ketopimeloyl-[acp] methyl ester + CO2 + Acyl-carrier protein (R10119, EC 2.3.1.179). Catalysed by 3-oxoacyl-[acyl-carrier-protein] synthase II: B1F76_02945.
Step 7: 3-Ketopimeloyl-[acp] methyl ester => 3-Hydroxypimeloyl-[acp] methyl ester. 3-Ketopimeloyl-[acp] methyl ester + NADPH + H+ <=> 3-Hydroxypimeloyl-[acp] methyl ester + NADP+ (R10120, EC 1.1.1.100). Catalysed by 3-oxoacyl-[acyl-carrier protein] reductase: fabG.
Step 8: 3-Hydroxypimeloyl-[acp] methyl ester => Enoylpimeloyl-[acp] methyl ester. Reaction R10121.
Step 9: Enoylpimeloyl-[acp] methyl ester => Pimeloyl-[acyl-carrier protein] methyl ester. Reaction R10122.
Step 10: Pimeloyl-[acyl-carrier protein] methyl ester => Pimeloyl-[acyl-carrier protein]. Pimeloyl-[acyl-carrier protein] methyl ester + H2O <=> Pimeloyl-[acyl-carrier protein] + Methanol (R09725, EC 3.1.1.85). Catalysed by pimeloyl-[acyl-carrier protein] methyl ester esterase: B1F76_02660.

[Further reactions]
- L-Glutamate => L-Glutamyl-tRNA(Glu). tRNA(Glu) + L-Glutamate + ATP <=> L-Glutamyl-tRNA(Glu) + Diphosphate + AMP (R05578, EC 6.1.1.17, 6.1.1.24). Catalysed by glutamyl-tRNA synthetase: B1F76_01495; nondiscriminating glutamyl-tRNA synthetase: B1F76_00620.
- Riboflavin => FMN. ATP + Riboflavin <=> ADP + FMN (R00549, EC 2.7.1.26). Catalysed by riboflavin kinase / FMN adenylyltransferase: B1F76_01935.
- FMN => FAD. ATP + FMN <=> Diphosphate + FAD (R00161, EC 2.7.7.2). Catalysed by riboflavin kinase / FMN adenylyltransferase: B1F76_01935.
- 1-Deoxy-D-xylulose 5-phosphate + Iminoglycine + Thiocarboxy-[sulfur-carrier protein] => 2-[(2R,5Z)-2-Carboxy-4-methylthiazol-5(2H)-ylidene]ethyl phosphate. 1-Deoxy-D-xylulose 5-phosphate + Iminoglycine + Thiocarboxy-[sulfur-carrier protein] <=> 2-[(2R,5Z)-2-Carboxy-4-methylthiazol-5(2H)-ylidene]ethyl phosphate + Sulfur-carrier protein + 2 H2O (R10247, EC 2.8.1.10). Catalysed by thiazole synthase: B1F76_01870.
- Deamino-NAD+ => NAD+. ATP + Deamino-NAD+ + L-Glutamine + H2O <=> AMP + Diphosphate + NAD+ + L-Glutamate (R00257, EC 6.3.5.1). Catalysed by NAD+ synthase (glutamine-hydrolysing): B1F76_02320.
- 7,8-Dihydroneopterin => 6-(Hydroxymethyl)-7,8-dihydropterin. 7,8-Dihydroneopterin <=> Glycolaldehyde + 6-(Hydroxymethyl)-7,8-dihydropterin (R03504, EC 4.1.2.25). Catalysed by 7,8-dihydroneopterin aldolase/epimerase/oxygenase: B1F76_01270.
- 3-Methyl-2-oxobutanoic acid => 2-Dehydropantoate. 5,10-Methylenetetrahydrofolate + 3-Methyl-2-oxobutanoic acid + H2O <=> Tetrahydrofolate + 2-Dehydropantoate (R01226, EC 2.1.2.11). Catalysed by 3-methyl-2-oxobutanoate hydroxymethyltransferase: B1F76_01960.
- D-4'-Phosphopantothenate => (R)-4'-Phosphopantothenoyl-L-cysteine. CTP + D-4'-Phosphopantothenate + L-Cysteine <=> CMP + Diphosphate + (R)-4'-Phosphopantothenoyl-L-cysteine (R04231, EC 6.3.2.5). Catalysed by phosphopantothenoylcysteine decarboxylase / phosphopantothenate---cysteine ligase: B1F76_02375.
- (R)-4'-Phosphopantothenoyl-L-cysteine => Pantetheine 4'-phosphate. (R)-4'-Phosphopantothenoyl-L-cysteine <=> Pantetheine 4'-phosphate + CO2 (R03269, EC 4.1.1.36). Catalysed by phosphopantothenoylcysteine decarboxylase / phosphopantothenate---cysteine ligase: B1F76_02375.
- L-Glutamine => Carbamoyl phosphate. 2 ATP + L-Glutamine + HCO3- + H2O <=> 2 ADP + Orthophosphate + L-Glutamate + Carbamoyl phosphate (R00575, EC 6.3.5.5). Catalysed by carbamoyl-phosphate synthase large subunit: carB (B1F76_02080).
- N-Carbamoyl-L-aspartate => (S)-Dihydroorotate. (S)-Dihydroorotate + H2O <=> N-Carbamoyl-L-aspartate (R01993, EC 3.5.2.3). Catalysed by dihydroorotase: B1F76_00400.
- 7,8-Diaminononanoate => Dethiobiotin. ATP + 7,8-Diaminononanoate + CO2 <=> ADP + Orthophosphate + Dethiobiotin (R03182, EC 6.3.3.3). Catalysed by dethiobiotin synthetase: B1F76_02650.
- 8-Amino-7-(carboxyamino)nonanoate => Dethiobiotin. 8-Amino-7-(carboxyamino)nonanoate + ATP <=> Dethiobiotin + ADP + Orthophosphate (R12934, EC 6.3.3.3). Catalysed by dethiobiotin synthetase: B1F76_02650.
- IMP => N6-(1,2-Dicarboxyethyl)-AMP. GTP + IMP + L-Aspartate <=> GDP + Orthophosphate + N6-(1,2-Dicarboxyethyl)-AMP (R01135, EC 6.3.4.4). Catalysed by adenylosuccinate synthase: B1F76_02525.
- UTP => CTP. ATP + UTP + Ammonia <=> ADP + Orthophosphate + CTP (R00571, EC 6.3.4.2). Catalysed by CTP synthase: pyrG (B1F76_00430).
- UTP => CTP. ATP + UTP + L-Glutamine + H2O <=> ADP + Orthophosphate + CTP + L-Glutamate (R00573, EC 6.3.4.2). Catalysed by CTP synthase: pyrG.
- Tetrahydrofolate => 5,10-Methylenetetrahydrofolate. 5,10-Methylenetetrahydrofolate + Glycine + H2O <=> Tetrahydrofolate + L-Serine (R00945, EC 2.1.2.1). Catalysed by glycine hydroxymethyltransferase: glyA (B1F76_00785).
- GTP => 7,8-Dihydroneopterin 3'-triphosphate. GTP + H2O <=> 7,8-Dihydroneopterin 3'-triphosphate + Formate (R00424, EC 3.5.4.16). Catalysed by GTP cyclohydrolase IA: B1F76_02245.
- L-Cysteine => [Enzyme]-S-sulfanylcysteine. [Enzyme]-cysteine + L-Cysteine <=> [Enzyme]-S-sulfanylcysteine + L-Alanine (R07460, EC 2.8.1.7). Catalysed by cysteine desulfurase: B1F76_02565.

[Modules complete in this genome]
- Adenine ribonucleotide biosynthesis, IMP => ADP,ATP (M00049)
- Coenzyme A biosynthesis, pantothenate => CoA (M00120)
- Biotin biosynthesis, pimeloyl-ACP/CoA => biotin (M00123)
